One subsystem of EcuniculiEC1 (maureencarey/paradigm), a genome-scale metabolic model of an organism or community that the file does not name: 3 reactions and 2 genes.
The model file names no subsystems; reactions are grouped by the subsystem or pathway that their identifiers have in BiGG, VMH, KEGG or MetaCyc, so a group may be only a fragment of its pathway.

- 3-hydroxy-geranyl diphsophate + Isopentenyl diphosphate -> 3-hydroxy-farnesyl diphosphate + Diphosphate in the cytosol. GRTT2, encoded by AEWD_091950-t26_1-p1. MetaNetX MNXR100430.
- 3-hydroxy-farnesyl diphosphate + Isopentenyl diphosphate -> 3-hydroxy-geranylgeranyl diphosphate + Diphosphate in the cytosol. FRTT2, encoded by AEWD_091950-t26_1-p1. MetaNetX MNXR99651.
- 2,3-O-phytanyl-sn-glycero-1-phospho-myo-inositol + UDP-N-acetyl-D-glucosamine -> N-Acetyl-D-glucosaminyl archaetidylinositol + H+ + UDP in the cytosol. AGAIAGT, encoded by AEWD_091220-t26_1-p1. MetaNetX MNXR95524.

Genes: AEWD_091950-t26_1-p1, AEWD_091220-t26_1-p1

Subsystem: Lipid & Cell Wall Metabolism